human_nucleotide_interconversion (matthiaskoenig/hepatonet2), a genome-scale metabolic model of an organism or community that the file does not name: subsystems with one or two reactions
The model file names no subsystems; reactions are grouped by the subsystem or pathway that their identifiers have in BiGG, VMH, KEGG or MetaCyc, so a group may be only a fragment of its pathway.

Nucleotide interconversion
- Guanosine + H2O + H+ <=> Ammonium + Xanthosine in the cytosol. Guanosine aminohydrolase EC:3.5.4.15, no gene assigned.

Oxidative Phosphorylation
- H+ + NADPH + Oxidized thioredoxin => NADP+ + Reduced thioredoxin in the cytosol. Thioredoxin reductase (NADPH) (EC 1.6.4.5, 1.8.1.9), encoded by 7296_AT4 or 7296_AT3 or 7296_AT1 or 7296_AT2.

Cysteine Metabolism
- Adenosine 5'-phosphosulfate + ATP => ADP + H+ + 3'-Phosphoadenylyl sulfate in the cytosol. Adenylyl-sulfate kinase (EC 2.7.1.25), encoded by 9060_AT1 or 9061_AT1.
- H2O + Adenosine 3',5'-bisphosphate => AMP + Phosphate in the cytosol. 3',5'-bisphosphate nucleotidase (EC 3.1.3.7, 3.1.3.97), encoded by 10380_AT1.

Purine catabolism
- H2O + Hypoxanthine + O2 => Hydrogen peroxide + Xanthine in the cytosol. Xanthine oxidase (hypoxanthine) (EC 1.17.3.2), encoded by 7498_AT1.

Nucleotide Metabolism
- ATP + Ammonium + UTP => ADP + CTP + 2 H+ + Phosphate in the cytosol. CTP synthase  NH3 (EC 6.3.4.2), encoded by 1503_AT1 or 56474_AT1.